Nitrogen metabolism in an organism or community that the file does not name
Subsystem of iDT1278_n (alexander-alleman/Azotobactervinelandii_metabolicmodel), a genome-scale metabolic model of an organism or community that the file does not name. It holds 8 reactions and 10 genes.
The model file names no subsystems; reactions are grouped by the subsystem or pathway that their identifiers have in BiGG, VMH, KEGG or MetaCyc, so a group may be only a fragment of its pathway.

1. Ureidoglycolate hydrolase, EC 3.5.1.116, 3.5.3.19
   2 H+ + H2O + (-)-Ureidoglycolate -> Glyoxylate + 2 Ammonium + CO2  (cytosol)
   Genes: Avin_21100

2. Nitrate reductase (Ubiquinol-8)
   Ubiquinol-8 [cytosol] + Nitrate [periplasm] -> H2O [periplasm] + Nitrite [periplasm] + Ubiquinone-8 [cytosol]
   Genes: Avin_23220

3. Nitric oxide dioxygenase, EC 1.14.12.17
   2 O2 + 2 Nitric oxide + NADPH -> H+ + NADP+ + 2 Nitrate  (cytosol)
   Genes: Avin_51060

4. Nitric oxide dioxygenase, EC 1.14.12.17
   2 O2 + 2 Nitric oxide + NADH -> H+ + NAD+ + 2 Nitrate  (cytosol)
   Genes: Avin_51060

5. Allantoinase, EC 3.5.2.5
   H2O + Allantoin -> H+ + Allantoate  (cytosol)
   Genes: Avin_21130

6. Nitrogenase
   16 ATP + 16 H2O + 4 Ferredoxin (reduced form 4:2) + Nitrogen -> 6 H+ + 16 ADP + 16 Phosphate + 2 Ammonium + Hydrogen + 4 Ferredoxin (oxidized form 4:2)  (cytosol)
   Genes: Avin_01380 and Avin_01480 and Avin_51010 and Avin_01620

7. Agmatine deaminase, EC 3.5.3.12
   H2O + Agmatine -> H+ + Ammonium + N-Carbamoylputrescine  (cytosol)
   Genes: Avin_48750

8. N-carbamoylputrescine amidohydrolase
   2 H+ + 2 H2O + N-Carbamoylputrescine -> Ammonium + Bicarbonate + Putrescine  (cytosol)
   Genes: Avin_48890

Genes: Avin_21100, Avin_23220, Avin_51060, Avin_21130, Avin_48890, Avin_01380, Avin_01480, Avin_51010, Avin_01620, Avin_48750